Biosynthesis of secondary metabolites - Limnochorda pilosa (part 1 of 2)
KEGG pathway lpil01110
Organism: Limnochorda pilosa (Prokaryotes > Bacteria > other Bacillota > Limnochorda)
Derived from the reference map by orthology, which does not show that the pathway is active here.
Class: Pathway map

Valine/isoleucine biosynthesis, pyruvate => valine / 2-oxobutanoate => isoleucine (module M00019, complete in this genome)
Step 1: Pyruvate <=> (S)-2-Acetolactate. (S)-2-Acetolactate + CO2 <=> 2 Pyruvate (R00226, EC 2.2.1.6). Catalysed by acetolactate synthase I/II/III large subunit: LIP_1253; acetolactate synthase I/III small subunit: LIP_1254.
Step 2: (S)-2-Acetolactate <=> 3-Hydroxy-3-methyl-2-oxobutanoic acid (R05071, EC 1.1.1.86). Catalysed by ketol-acid reductoisomerase: LIP_1255.
Step 3: 3-Hydroxy-3-methyl-2-oxobutanoic acid <=> (R)-2,3-Dihydroxy-3-methylbutanoate. (R)-2,3-Dihydroxy-3-methylbutanoate + NADP+ <=> 3-Hydroxy-3-methyl-2-oxobutanoic acid + NADPH + H+ (R04440, EC 1.1.1.86). Catalysed by ketol-acid reductoisomerase: LIP_1255.
- Alternative to steps 2-3: (S)-2-Acetolactate => (R)-2,3-Dihydroxy-3-methylbutanoate. (R)-2,3-Dihydroxy-3-methylbutanoate + NADP+ <=> (S)-2-Acetolactate + NADPH + H+ (R04439, EC 1.1.1.86). Catalysed by ketol-acid reductoisomerase: LIP_1255.
Step 4: (R)-2,3-Dihydroxy-3-methylbutanoate <=> 3-Methyl-2-oxobutanoic acid. (R)-2,3-Dihydroxy-3-methylbutanoate <=> 3-Methyl-2-oxobutanoic acid + H2O (R04441, EC 4.2.1.9). Catalysed by dihydroxy-acid dehydratase: LIP_1252.
Step 5: 3-Methyl-2-oxobutanoic acid <=> L-Valine. L-Valine + 2-Oxoglutarate <=> 3-Methyl-2-oxobutanoic acid + L-Glutamate (R01214, EC 2.6.1.42). Catalysed by branched-chain amino acid aminotransferase: LIP_1182.
Step 6: New starting compound: 2-Oxobutanoate <=> (S)-2-Aceto-2-hydroxybutanoate. Pyruvate + 2-Oxobutanoate <=> (S)-2-Aceto-2-hydroxybutanoate + CO2 (R08648, EC 2.2.1.6). Catalysed by acetolactate synthase I/II/III large subunit: LIP_1253; acetolactate synthase I/III small subunit: LIP_1254.
Step 7: (S)-2-Aceto-2-hydroxybutanoate <=> (R)-3-Hydroxy-3-methyl-2-oxopentanoate (R05069, EC 1.1.1.86). Catalysed by ketol-acid reductoisomerase: LIP_1255.
Step 8: (R)-3-Hydroxy-3-methyl-2-oxopentanoate <=> (R)-2,3-Dihydroxy-3-methylpentanoate. (R)-2,3-Dihydroxy-3-methylpentanoate + NADP+ <=> (R)-3-Hydroxy-3-methyl-2-oxopentanoate + NADPH + H+ (R05068, EC 1.1.1.86). Catalysed by ketol-acid reductoisomerase: LIP_1255.
Step 9: (R)-2,3-Dihydroxy-3-methylpentanoate <=> (S)-3-Methyl-2-oxopentanoic acid. (R)-2,3-Dihydroxy-3-methylpentanoate <=> (S)-3-Methyl-2-oxopentanoic acid + H2O (R05070, EC 4.2.1.9). Catalysed by dihydroxy-acid dehydratase: LIP_1252.
Step 10: (S)-3-Methyl-2-oxopentanoic acid <=> L-Isoleucine. L-Isoleucine + 2-Oxoglutarate <=> (S)-3-Methyl-2-oxopentanoic acid + L-Glutamate (R02199, EC 2.6.1.42). Catalysed by branched-chain amino acid aminotransferase: LIP_1182.

Lysine biosynthesis, DAP aminotransferase pathway, aspartate => lysine (module M00527, complete in this genome)
Step 1: L-Aspartate <=> 4-Phospho-L-aspartate. ATP + L-Aspartate <=> ADP + 4-Phospho-L-aspartate (R00480, EC 2.7.2.4). Catalysed by aspartate kinase: LIP_1770, LIP_2565.
Step 2: 4-Phospho-L-aspartate <=> L-Aspartate 4-semialdehyde. L-Aspartate 4-semialdehyde + Orthophosphate + NADP+ <=> 4-Phospho-L-aspartate + NADPH + H+ (R02291, EC 1.2.1.11). Catalysed by aspartate-semialdehyde dehydrogenase: LIP_2566.
Step 3: L-Aspartate 4-semialdehyde <=> (2S,4S)-4-Hydroxy-2,3,4,5-tetrahydrodipicolinate. L-Aspartate 4-semialdehyde + Pyruvate <=> (2S,4S)-4-Hydroxy-2,3,4,5-tetrahydrodipicolinate + H2O (R10147, EC 4.3.3.7). Catalysed by 4-hydroxy-tetrahydrodipicolinate synthase: LIP_2388, LIP_2564.
Step 4: (2S,4S)-4-Hydroxy-2,3,4,5-tetrahydrodipicolinate <=> 2,3,4,5-Tetrahydrodipicolinate. 2,3,4,5-Tetrahydrodipicolinate + NAD+ + H2O <=> (2S,4S)-4-Hydroxy-2,3,4,5-tetrahydrodipicolinate + NADH + H+ (R04198, EC 1.17.1.8). Catalysed by 4-hydroxy-tetrahydrodipicolinate reductase: LIP_2569. Alternatively: 2,3,4,5-Tetrahydrodipicolinate + NADP+ + H2O <=> (2S,4S)-4-Hydroxy-2,3,4,5-tetrahydrodipicolinate + NADPH + H+ (R04199, EC 1.17.1.8). Catalysed by 4-hydroxy-tetrahydrodipicolinate reductase: LIP_2569.
Step 5: 2,3,4,5-Tetrahydrodipicolinate <=> LL-2,6-Diaminoheptanedioate. LL-2,6-Diaminoheptanedioate + 2-Oxoglutarate <=> 2,3,4,5-Tetrahydrodipicolinate + L-Glutamate + H2O (R07613, EC 2.6.1.83). Catalysed by LL-diaminopimelate aminotransferase: LIP_1737.
Step 6: LL-2,6-Diaminoheptanedioate <=> meso-2,6-Diaminoheptanedioate (R02735, EC 5.1.1.7). Catalysed by diaminopimelate epimerase: LIP_1736.
Step 7: meso-2,6-Diaminoheptanedioate <=> L-Lysine. meso-2,6-Diaminoheptanedioate <=> L-Lysine + CO2 (R00451, EC 4.1.1.20). Catalysed by diaminopimelate decarboxylase: LIP_1794.

Shikimate pathway, phosphoenolpyruvate + erythrose-4P => chorismate (module M00022, complete in this genome)
Step 1: Phosphoenolpyruvate + D-Erythrose 4-phosphate <=> 2-Dehydro-3-deoxy-D-arabino-heptonate 7-phosphate. Phosphoenolpyruvate + D-Erythrose 4-phosphate + H2O <=> 2-Dehydro-3-deoxy-D-arabino-heptonate 7-phosphate + Orthophosphate (R01826, EC 2.5.1.54). Catalysed by 3-deoxy-7-phosphoheptulonate synthase: LIP_1786.
Step 2: 2-Dehydro-3-deoxy-D-arabino-heptonate 7-phosphate <=> 3-Dehydroquinate. 2-Dehydro-3-deoxy-D-arabino-heptonate 7-phosphate <=> 3-Dehydroquinate + Orthophosphate (R03083, EC 4.2.3.4). Catalysed by shikimate kinase / 3-dehydroquinate synthase: LIP_2611.
Step 3: 3-Dehydroquinate <=> 3-Dehydroshikimate. 3-Dehydroquinate <=> 3-Dehydroshikimate + H2O (R03084, EC 4.2.1.10). Catalysed by 3-dehydroquinate dehydratase II: LIP_1926.
Step 4: 3-Dehydroshikimate <=> Shikimate. Shikimate + NADP+ <=> 3-Dehydroshikimate + NADPH + H+ (R02413, EC 1.1.1.25). Catalysed by shikimate dehydrogenase: LIP_3623.
Step 5: Shikimate <=> Shikimate 3-phosphate. ATP + Shikimate <=> ADP + Shikimate 3-phosphate (R02412, EC 2.7.1.71). Catalysed by shikimate kinase: LIP_0889; shikimate kinase / 3-dehydroquinate synthase: LIP_2611.
Step 6: Shikimate 3-phosphate <=> 5-O-(1-Carboxyvinyl)-3-phosphoshikimate. Phosphoenolpyruvate + Shikimate 3-phosphate <=> Orthophosphate + 5-O-(1-Carboxyvinyl)-3-phosphoshikimate (R03460, EC 2.5.1.19). Catalysed by 3-phosphoshikimate 1-carboxyvinyltransferase: LIP_0337, LIP_2362.
Step 7: 5-O-(1-Carboxyvinyl)-3-phosphoshikimate <=> Chorismate. 5-O-(1-Carboxyvinyl)-3-phosphoshikimate <=> Chorismate + Orthophosphate (R01714, EC 4.2.3.5). Catalysed by chorismate synthase: LIP_2612.

Tryptophan biosynthesis, chorismate => tryptophan (module M00023, complete in this genome)
Step 1: Chorismate <=> Anthranilate. Chorismate + Ammonia <=> Anthranilate + Pyruvate + H2O (R00985, EC 4.1.3.27). Catalysed by anthranilate synthase component I: LIP_1738; anthranilate synthase component II: LIP_1739. Alternatively: Chorismate + L-Glutamine <=> Anthranilate + Pyruvate + L-Glutamate (R00986, EC 4.1.3.27). Catalysed by anthranilate synthase component I: LIP_1738; anthranilate synthase component II: LIP_1739.
Step 2: Anthranilate <=> N-(5-Phospho-D-ribosyl)anthranilate. N-(5-Phospho-D-ribosyl)anthranilate + Diphosphate <=> Anthranilate + 5-Phospho-alpha-D-ribose 1-diphosphate (R01073, EC 2.4.2.18). Catalysed by anthranilate phosphoribosyltransferase: LIP_1740.
Step 3: N-(5-Phospho-D-ribosyl)anthranilate <=> 1-(2-Carboxyphenylamino)-1-deoxy-D-ribulose 5-phosphate (R03509, EC 5.3.1.24). Catalysed by phosphoribosylanthranilate isomerase: LIP_1742.
Step 4: 1-(2-Carboxyphenylamino)-1-deoxy-D-ribulose 5-phosphate <=> Indoleglycerol phosphate. 1-(2-Carboxyphenylamino)-1-deoxy-D-ribulose 5-phosphate <=> Indoleglycerol phosphate + CO2 + H2O (R03508, EC 4.1.1.48). Catalysed by indole-3-glycerol phosphate synthase: LIP_1741.
Step 5: Indoleglycerol phosphate <=> L-Tryptophan. L-Serine + Indoleglycerol phosphate <=> L-Tryptophan + D-Glyceraldehyde 3-phosphate + H2O (R02722, EC 4.2.1.20). Catalysed by tryptophan synthase alpha chain: LIP_1744; tryptophan synthase beta chain: LIP_1743; tryptophan synthase beta chain: LIP_0012.

Glyoxylate cycle (module M00012, complete in this genome)
Step 1: Acetyl-CoA + Oxaloacetate <=> Citrate. Citrate + CoA <=> Acetyl-CoA + H2O + Oxaloacetate (R00351, EC 2.3.3.1, 2.3.3.5). Catalysed by citrate synthase: LIP_0231, LIP_1111.
Step 2: Citrate <=> cis-Aconitate. Citrate <=> cis-Aconitate + H2O (R01325, EC 4.2.1.3). Catalysed by aconitate hydratase: LIP_1453.
Step 3: cis-Aconitate <=> Isocitrate. Isocitrate <=> cis-Aconitate + H2O (R01900, EC 4.2.1.3). Catalysed by aconitate hydratase: LIP_1453.
Step 4: Isocitrate <=> Glyoxylate. Isocitrate <=> Succinate + Glyoxylate (R00479, EC 4.1.3.1). Catalysed by isocitrate/methylisocitrate lyase: LIP_0998.
Step 5: Acetyl-CoA + Glyoxylate <=> (S)-Malate. (S)-Malate + CoA <=> Acetyl-CoA + H2O + Glyoxylate (R00472, EC 2.3.3.9). Catalysed by malate synthase: LIP_1029.
Step 6: (S)-Malate <=> Oxaloacetate. (S)-Malate + NAD+ <=> Oxaloacetate + NADH + H+ (R00342, EC 1.1.1.37). Catalysed by malate dehydrogenase: LIP_1537.

Threonine biosynthesis, aspartate => homoserine => threonine (module M00018, complete in this genome)
Step 1: L-Aspartate <=> 4-Phospho-L-aspartate. Reaction R00480 (LIP_1770, LIP_2565), as in step 1 of module M00527.
Step 2: 4-Phospho-L-aspartate <=> L-Aspartate 4-semialdehyde. Reaction R02291 (LIP_2566), as in step 2 of module M00527.
Step 3: L-Aspartate 4-semialdehyde <=> L-Homoserine. L-Homoserine + NAD+ <=> L-Aspartate 4-semialdehyde + NADH + H+ (R01773, EC 1.1.1.3). Catalysed by homoserine dehydrogenase: LIP_1773. Alternatively: L-Homoserine + NADP+ <=> L-Aspartate 4-semialdehyde + NADPH + H+ (R01775, EC 1.1.1.3). Catalysed by homoserine dehydrogenase: LIP_1773.
Step 4: L-Homoserine <=> O-Phospho-L-homoserine. ATP + L-Homoserine <=> ADP + O-Phospho-L-homoserine (R01771, EC 2.7.1.39). Catalysed by homoserine kinase: LIP_1771.
Step 5: O-Phospho-L-homoserine <=> L-Threonine. O-Phospho-L-homoserine + H2O <=> L-Threonine + Orthophosphate (R01466, EC 4.2.3.1). Catalysed by threonine synthase: LIP_0173, LIP_0240, LIP_0911, LIP_1772, LIP_2012.

Leucine biosynthesis, 2-oxoisovalerate => 2-oxoisocaproate (module M00432, complete in this genome)
Step 1: 3-Methyl-2-oxobutanoic acid + Acetyl-CoA <=> alpha-Isopropylmalate. alpha-Isopropylmalate + CoA <=> Acetyl-CoA + 3-Methyl-2-oxobutanoic acid + H2O (R01213, EC 2.3.3.13). Catalysed by 2-isopropylmalate synthase: LIP_1257, LIP_1259.
Step 2: alpha-Isopropylmalate <=> (2R,3S)-3-Isopropylmalate. alpha-Isopropylmalate <=> 2-Isopropylmaleate + H2O (R03968, EC 4.2.1.33). Catalysed by 3-isopropylmalate/(R)-2-methylmalate dehydratase large subunit: LIP_0013, LIP_2192; 3-isopropylmalate/(R)-2-methylmalate dehydratase small subunit: LIP_0014, LIP_2191. Then: (2R,3S)-3-Isopropylmalate <=> 2-Isopropylmaleate + H2O (R04001, EC 4.2.1.33). Catalysed by 3-isopropylmalate/(R)-2-methylmalate dehydratase large subunit: LIP_0013, LIP_2192; 3-isopropylmalate/(R)-2-methylmalate dehydratase small subunit: LIP_0014, LIP_2191.
Step 3: (2R,3S)-3-Isopropylmalate => 4-Methyl-2-oxopentanoate. (2R,3S)-3-Isopropylmalate + NAD+ <=> (2S)-2-Isopropyl-3-oxosuccinate + NADH + H+ (R04426, EC 1.1.1.85). Catalysed by 3-isopropylmalate dehydrogenase: LIP_1258. Then: 4-Methyl-2-oxopentanoate + CO2 <=> (2S)-2-Isopropyl-3-oxosuccinate (R01652). Non-enzymatic.

dTDP-L-Rha biosynthesis, Glc-1P => dTDP-L-Rha (module M00793, complete in this genome)
Step 1: D-Glucose 1-phosphate <=> dTDP-glucose. dTTP + D-Glucose 1-phosphate <=> Diphosphate + dTDP-glucose (R02328, EC 2.7.7.24). Catalysed by glucose-1-phosphate thymidylyltransferase: LIP_2126, LIP_3064.
Step 2: dTDP-glucose <=> dTDP-4-oxo-6-deoxy-D-glucose. dTDP-glucose <=> dTDP-4-oxo-6-deoxy-D-glucose + H2O (R06513, EC 4.2.1.46). Catalysed by dTDP-glucose 4,6-dehydratase: LIP_2130.
Step 3: dTDP-4-oxo-6-deoxy-D-glucose <=> dTDP-4-dehydro-beta-L-rhamnose (R06514, EC 5.1.3.13). Catalysed by dTDP-4-dehydrorhamnose 3,5-epimerase: LIP_2127.
Step 4: dTDP-4-dehydro-beta-L-rhamnose <=> dTDP-L-rhamnose. dTDP-L-rhamnose + NADP+ <=> dTDP-4-dehydro-beta-L-rhamnose + NADPH + H+ (R02777, EC 1.1.1.133). Catalysed by dTDP-4-dehydrorhamnose reductase: LIP_2129.

Cysteine biosynthesis, serine => cysteine (module M00021, complete in this genome)
Step 1: L-Serine <=> O-Acetyl-L-serine. L-Serine + Acetyl-CoA <=> O-Acetyl-L-serine + CoA (R00586, EC 2.3.1.30). Catalysed by serine O-acetyltransferase: LIP_3297.
Step 2: O-Acetyl-L-serine + Hydrogen sulfide <=> L-Cysteine. O-Acetyl-L-serine + Hydrogen sulfide <=> L-Cysteine + Acetate (R00897, EC 2.5.1.47). Catalysed by cysteine synthase: LIP_0058.

Riboflavin biosynthesis, plants and bacteria, GTP => riboflavin/FMN/FAD (module M00125, partly present)
Step 1: GTP <=> 2,5-Diamino-6-(5-phospho-D-ribosylamino)pyrimidin-4(3H)-one. GTP + 4 H2O <=> Formate + 2,5-Diamino-6-(5-phospho-D-ribosylamino)pyrimidin-4(3H)-one + 2 Orthophosphate (R00425, EC 3.5.4.25). Catalysed by 3,4-dihydroxy 2-butanone 4-phosphate synthase / GTP cyclohydrolase II: LIP_3301.
Step 2: 2,5-Diamino-6-(5-phospho-D-ribosylamino)pyrimidin-4(3H)-one <=> 5-Amino-6-(5'-phosphoribosylamino)uracil. 2,5-Diamino-6-(5-phospho-D-ribosylamino)pyrimidin-4(3H)-one + H2O <=> 5-Amino-6-(5'-phosphoribosylamino)uracil + Ammonia (R03459, EC 3.5.4.26). Catalysed by diaminohydroxyphosphoribosylaminopyrimidine deaminase / 5-amino-6-(5-phosphoribosylamino)uracil reductase: LIP_3299.
Step 3: 5-Amino-6-(5'-phosphoribosylamino)uracil <=> 5-Amino-6-(5'-phospho-D-ribitylamino)uracil. 5-Amino-6-(5'-phospho-D-ribitylamino)uracil + NADP+ <=> 5-Amino-6-(5'-phosphoribosylamino)uracil + NADPH + H+ (R03458, EC 1.1.1.193). Catalysed by diaminohydroxyphosphoribosylaminopyrimidine deaminase / 5-amino-6-(5-phosphoribosylamino)uracil reductase: LIP_3299.
Step 4: 5-Amino-6-(5'-phospho-D-ribitylamino)uracil <=> 5-Amino-6-(1-D-ribitylamino)uracil. Reaction R07280. No gene is listed for this step.
Step 5: New starting compound: D-Ribulose 5-phosphate <=> L-3,4-Dihydroxybutan-2-one 4-phosphate. D-Ribulose 5-phosphate <=> L-3,4-Dihydroxybutan-2-one 4-phosphate + Formate (R07281, EC 4.1.99.12). Catalysed by 3,4-dihydroxy 2-butanone 4-phosphate synthase / GTP cyclohydrolase II: LIP_3301.
Step 6: 5-Amino-6-(1-D-ribitylamino)uracil + L-3,4-Dihydroxybutan-2-one 4-phosphate <=> 6,7-Dimethyl-8-(D-ribityl)lumazine. 5-Amino-6-(1-D-ribitylamino)uracil + L-3,4-Dihydroxybutan-2-one 4-phosphate <=> 6,7-Dimethyl-8-(D-ribityl)lumazine + 2 H2O + Orthophosphate (R04457, EC 2.5.1.78). Catalysed by 6,7-dimethyl-8-ribityllumazine synthase: LIP_3302.
Step 7: 6,7-Dimethyl-8-(D-ribityl)lumazine <=> Riboflavin. 2 6,7-Dimethyl-8-(D-ribityl)lumazine <=> Riboflavin + 5-Amino-6-(1-D-ribitylamino)uracil (R00066, EC 2.5.1.9). Catalysed by riboflavin synthase: LIP_3300.
Step 8: Riboflavin <=> FMN. ATP + Riboflavin <=> ADP + FMN (R00549, EC 2.7.1.26). Catalysed by riboflavin kinase / FMN adenylyltransferase: LIP_1697.
Step 9: FMN <=> FAD. ATP + FMN <=> Diphosphate + FAD (R00161, EC 2.7.7.2). Catalysed by riboflavin kinase / FMN adenylyltransferase: LIP_1697.

Histidine biosynthesis, PRPP => histidine (module M00026, partly present)
Step 1: 5-Phospho-alpha-D-ribose 1-diphosphate <=> 1-(5-Phospho-D-ribosyl)-ATP. 1-(5-Phospho-D-ribosyl)-ATP + Diphosphate <=> ATP + 5-Phospho-alpha-D-ribose 1-diphosphate (R01071, EC 2.4.2.17). Catalysed by ATP phosphoribosyltransferase: LIP_2824; ATP phosphoribosyltransferase regulatory subunit: LIP_2825.
Step 2: 1-(5-Phospho-D-ribosyl)-ATP <=> Phosphoribosyl-AMP. Reaction R04035. No gene is listed for this step.
Step 3: Phosphoribosyl-AMP <=> 5-(5-Phospho-D-ribosylaminoformimino)-1-(5-phosphoribosyl)-imidazole-4-carboxamide. Reaction R04037. No gene is listed for this step.
Step 4: 5-(5-Phospho-D-ribosylaminoformimino)-1-(5-phosphoribosyl)-imidazole-4-carboxamide <=> N-(5'-Phospho-D-1'-ribulosylformimino)-5-amino-1-(5''-phospho-D-ribosyl)-4-imidazolecarboxamide (R04640, EC 5.3.1.16). Catalysed by phosphoribosylformimino-5-aminoimidazole carboxamide ribotide isomerase: LIP_2820.
Step 5: N-(5'-Phospho-D-1'-ribulosylformimino)-5-amino-1-(5''-phospho-D-ribosyl)-4-imidazolecarboxamide <=> D-erythro-1-(Imidazol-4-yl)glycerol 3-phosphate. N-(5'-Phospho-D-1'-ribulosylformimino)-5-amino-1-(5''-phospho-D-ribosyl)-4-imidazolecarboxamide + L-Glutamine <=> D-erythro-1-(Imidazol-4-yl)glycerol 3-phosphate + 1-(5'-Phosphoribosyl)-5-amino-4-imidazolecarboxamide + L-Glutamate (R04558, EC 4.3.2.10). Catalysed by imidazole glycerol-phosphate synthase subunit HisF: LIP_2819; imidazole glycerol-phosphate synthase subunit HisH: LIP_2821.
Step 6: D-erythro-1-(Imidazol-4-yl)glycerol 3-phosphate <=> 3-(Imidazol-4-yl)-2-oxopropyl phosphate. D-erythro-1-(Imidazol-4-yl)glycerol 3-phosphate <=> 3-(Imidazol-4-yl)-2-oxopropyl phosphate + H2O (R03457, EC 4.2.1.19). Catalysed by imidazoleglycerol-phosphate dehydratase: LIP_2822.
Step 7: 3-(Imidazol-4-yl)-2-oxopropyl phosphate <=> L-Histidinol phosphate. L-Histidinol phosphate + 2-Oxoglutarate <=> 3-(Imidazol-4-yl)-2-oxopropyl phosphate + L-Glutamate (R03243, EC 2.6.1.9). Catalysed by histidinol-phosphate aminotransferase: LIP_1787.
Step 8: L-Histidinol phosphate <=> L-Histidinol. L-Histidinol phosphate + H2O <=> L-Histidinol + Orthophosphate (R03013, EC 3.1.3.15). Catalysed by histidinol-phosphatase (PHP family): LIP_3499.
Step 9: L-Histidinol <=> L-Histidinal. L-Histidinol + NAD+ <=> L-Histidinal + NADH + H+ (R03012, EC 1.1.1.23). Catalysed by histidinol dehydrogenase: LIP_2823.
Step 10: L-Histidinal <=> L-Histidine. L-Histidinal + H2O + NAD+ <=> L-Histidine + NADH + H+ (R01163, EC 1.1.1.23). Catalysed by histidinol dehydrogenase: LIP_2823.

Menaquinone biosynthesis, chorismate (+ polyprenyl-PP) => menaquinol (module M00116, partly present)
Step 1: Chorismate <=> Isochorismate (R01717, EC 5.4.4.2). Catalysed by menaquinone-specific isochorismate synthase: LIP_2426.
Step 2: Isochorismate <=> 2-Succinyl-5-enolpyruvyl-6-hydroxy-3-cyclohexene-1-carboxylate. Isochorismate + 2-Oxoglutarate <=> 2-Succinyl-5-enolpyruvyl-6-hydroxy-3-cyclohexene-1-carboxylate + CO2 (R08165, EC 2.2.1.9). Catalysed by 2-succinyl-5-enolpyruvyl-6-hydroxy-3-cyclohexene-1-carboxylate synthase: LIP_2425.
Step 3: 2-Succinyl-5-enolpyruvyl-6-hydroxy-3-cyclohexene-1-carboxylate <=> (1R,6R)-6-Hydroxy-2-succinylcyclohexa-2,4-diene-1-carboxylate. 2-Succinyl-5-enolpyruvyl-6-hydroxy-3-cyclohexene-1-carboxylate <=> (1R,6R)-6-Hydroxy-2-succinylcyclohexa-2,4-diene-1-carboxylate + Pyruvate (R08166, EC 4.2.99.20). Catalysed by 2-succinyl-6-hydroxy-2,4-cyclohexadiene-1-carboxylate synthase: LIP_2424.
Step 4: (1R,6R)-6-Hydroxy-2-succinylcyclohexa-2,4-diene-1-carboxylate <=> 2-Succinylbenzoate. 2-Succinylbenzoate + H2O <=> (1R,6R)-6-Hydroxy-2-succinylcyclohexa-2,4-diene-1-carboxylate (R04031, EC 4.2.1.113). Catalysed by o-succinylbenzoate synthase: LIP_1046.
Step 5: 2-Succinylbenzoate <=> 2-Succinylbenzoyl-CoA. ATP + 2-Succinylbenzoate + CoA <=> AMP + Diphosphate + 2-Succinylbenzoyl-CoA (R04030, EC 6.2.1.26). Catalysed by o-succinylbenzoate---CoA ligase: LIP_2421.
Step 6: 2-Succinylbenzoyl-CoA <=> 1,4-Dihydroxy-2-naphthoyl-CoA. 2-Succinylbenzoyl-CoA <=> 1,4-Dihydroxy-2-naphthoyl-CoA + H2O (R07263, EC 4.1.3.36). Catalysed by naphthoate synthase: LIP_2423.
Step 7: 1,4-Dihydroxy-2-naphthoyl-CoA <=> 1,4-Dihydroxy-2-naphthoate. Reaction R07262. No gene is listed for this step.
Step 8: 1,4-Dihydroxy-2-naphthoate + all-trans-Polyprenyl diphosphate <=> Demethylmenaquinol. all-trans-Polyprenyl diphosphate + 1,4-Dihydroxy-2-naphthoate <=> Demethylmenaquinol + Diphosphate + CO2 (R10757, EC 2.5.1.74). Catalysed by 1,4-dihydroxy-2-naphthoate polyprenyltransferase: LIP_2422.
Step 9: Demethylmenaquinol <=> Menaquinol. Demethylmenaquinol + S-Adenosyl-L-methionine <=> Menaquinol + S-Adenosyl-L-homocysteine (R09736, EC 2.1.1.163). Catalysed by demethylmenaquinone methyltransferase / 2-methoxy-6-polyprenyl-1,4-benzoquinol methylase: LIP_2940.

Heme biosynthesis, plants and bacteria, glutamate => heme (module M00121, partly present)
Step 1: L-Glutamate <=> L-Glutamyl-tRNA(Glu). Reaction R05578. No gene is listed for this step.
Step 2: L-Glutamyl-tRNA(Glu) <=> (S)-4-Amino-5-oxopentanoate. L-Glutamyl-tRNA(Glu) + NADPH + H+ <=> (S)-4-Amino-5-oxopentanoate + tRNA(Glu) + NADP+ (R04109, EC 1.2.1.70). Catalysed by glutamyl-tRNA reductase: LIP_1268.
Step 3: (S)-4-Amino-5-oxopentanoate <=> 5-Aminolevulinate. 5-Aminolevulinate <=> (S)-4-Amino-5-oxopentanoate (R02272, EC 5.4.3.8). Catalysed by glutamate-1-semialdehyde 2,1-aminomutase: LIP_1442, LIP_3012, LIP_3159.
Step 4: 5-Aminolevulinate <=> Porphobilinogen. 2 5-Aminolevulinate <=> Porphobilinogen + 2 H2O (R00036, EC 4.2.1.24). Catalysed by porphobilinogen synthase: LIP_3160.
Step 5: Porphobilinogen <=> Hydroxymethylbilane. 4 Porphobilinogen + H2O <=> Hydroxymethylbilane + 4 Ammonia (R00084, EC 2.5.1.61). Catalysed by hydroxymethylbilane synthase: LIP_1270.
Step 6: Hydroxymethylbilane <=> Uroporphyrinogen III. Hydroxymethylbilane <=> Uroporphyrinogen III + H2O (R03165, EC 4.2.1.75). Catalysed by uroporphyrinogen-III synthase: LIP_3161.
Step 7: Uroporphyrinogen III <=> Coproporphyrinogen III. Uroporphyrinogen III <=> Coproporphyrinogen III + 4 CO2 (R03197, EC 4.1.1.37). Catalysed by uroporphyrinogen decarboxylase: LIP_0707, LIP_0726.
Step 8: Coproporphyrinogen III <=> Protoporphyrinogen IX. Reaction R03220 or R06895. No gene is listed for this step.
Step 9: Protoporphyrinogen IX <=> Protoporphyrin. Protoporphyrinogen IX + 3 Oxygen <=> Protoporphyrin + 3 Hydrogen peroxide (R03222, EC 1.3.3.4). Catalysed by protoporphyrinogen/coproporphyrinogen III oxidase: LIP_0709.
Step 10: Protoporphyrin <=> Heme. Protoporphyrin + Fe2+ <=> Heme + 2 H+ (R00310, EC 4.98.1.1). Catalysed by protoporphyrin/coproporphyrin ferrochelatase: LIP_0708.

C5 isoprenoid biosynthesis, non-mevalonate pathway (module M00096, partly present)
Step 1: D-Glyceraldehyde 3-phosphate + Pyruvate <=> 1-Deoxy-D-xylulose 5-phosphate. Pyruvate + D-Glyceraldehyde 3-phosphate <=> 1-Deoxy-D-xylulose 5-phosphate + CO2 (R05636, EC 2.2.1.7). Catalysed by 1-deoxy-D-xylulose-5-phosphate synthase: LIP_2589.
Step 2: 1-Deoxy-D-xylulose 5-phosphate <=> 2-C-Methyl-D-erythritol 4-phosphate. 2-C-Methyl-D-erythritol 4-phosphate + NADP+ <=> 1-Deoxy-D-xylulose 5-phosphate + NADPH + H+ (R05688, EC 1.1.1.267). Catalysed by 1-deoxy-D-xylulose-5-phosphate reductoisomerase: LIP_1684.
Step 3: 2-C-Methyl-D-erythritol 4-phosphate <=> 4-(Cytidine 5'-diphospho)-2-C-methyl-D-erythritol. 2-C-Methyl-D-erythritol 4-phosphate + CTP <=> 4-(Cytidine 5'-diphospho)-2-C-methyl-D-erythritol + Diphosphate (R05633, EC 2.7.7.60). Catalysed by 2-C-methyl-D-erythritol 4-phosphate cytidylyltransferase / 2-C-methyl-D-erythritol 2,4-cyclodiphosphate synthase: LIP_3303.
Step 4: 4-(Cytidine 5'-diphospho)-2-C-methyl-D-erythritol <=> 2-Phospho-4-(cytidine 5'-diphospho)-2-C-methyl-D-erythritol. 4-(Cytidine 5'-diphospho)-2-C-methyl-D-erythritol + ATP <=> 2-Phospho-4-(cytidine 5'-diphospho)-2-C-methyl-D-erythritol + ADP (R05634, EC 2.7.1.148). Catalysed by 4-diphosphocytidyl-2-C-methyl-D-erythritol kinase: LIP_3605.
Step 5: 2-Phospho-4-(cytidine 5'-diphospho)-2-C-methyl-D-erythritol <=> 2-C-Methyl-D-erythritol 2,4-cyclodiphosphate. 2-Phospho-4-(cytidine 5'-diphospho)-2-C-methyl-D-erythritol <=> 2-C-Methyl-D-erythritol 2,4-cyclodiphosphate + CMP (R05637, EC 4.6.1.12). Catalysed by 2-C-methyl-D-erythritol 4-phosphate cytidylyltransferase / 2-C-methyl-D-erythritol 2,4-cyclodiphosphate synthase: LIP_3303.
Step 6: 2-C-Methyl-D-erythritol 2,4-cyclodiphosphate <=> 1-Hydroxy-2-methyl-2-butenyl 4-diphosphate. 2-C-Methyl-D-erythritol 2,4-cyclodiphosphate + 2 Reduced ferredoxin <=> 1-Hydroxy-2-methyl-2-butenyl 4-diphosphate + H2O + 2 Oxidized ferredoxin (R08689, EC 1.17.7.1). Catalysed by (E)-4-hydroxy-3-methylbut-2-enyl-diphosphate synthase: LIP_1965. Alternatively: 1-Hydroxy-2-methyl-2-butenyl 4-diphosphate + H2O + Oxidized flavodoxin <=> 2-C-Methyl-D-erythritol 2,4-cyclodiphosphate + Reduced flavodoxin (R10859, EC 1.17.7.3). Catalysed by (E)-4-hydroxy-3-methylbut-2-enyl-diphosphate synthase: LIP_1965.
Step 7: 1-Hydroxy-2-methyl-2-butenyl 4-diphosphate <=> Isopentenyl diphosphate. 1-Hydroxy-2-methyl-2-butenyl 4-diphosphate + 2 Reduced ferredoxin + 2 H+ <=> Isopentenyl diphosphate + 2 Oxidized ferredoxin + H2O (R05884, EC 1.17.7.4). Catalysed by 4-hydroxy-3-methylbut-2-en-1-yl diphosphate reductase: LIP_0120.
Step 8: Isopentenyl diphosphate <=> Dimethylallyl diphosphate. Reaction R01123. No gene is listed for this step.

Siroheme biosynthesis, glutamyl-tRNA => siroheme (module M00846, partly present)
Step 1: L-Glutamyl-tRNA(Glu) <=> (S)-4-Amino-5-oxopentanoate. Reaction R04109 (LIP_1268), as in step 2 of module M00121.
Step 2: (S)-4-Amino-5-oxopentanoate <=> 5-Aminolevulinate. Reaction R02272 (LIP_1442, LIP_3012, LIP_3159), as in step 3 of module M00121.
Step 3: 5-Aminolevulinate <=> Porphobilinogen. Reaction R00036 (LIP_3160), as in step 4 of module M00121.
Step 4: Porphobilinogen <=> Hydroxymethylbilane. Reaction R00084 (LIP_1270), as in step 5 of module M00121.
Step 5: Hydroxymethylbilane <=> Uroporphyrinogen III. Reaction R03165 (LIP_3161), as in step 6 of module M00121.
Step 6: Uroporphyrinogen III <=> Precorrin 2. 2 S-Adenosyl-L-methionine + Uroporphyrinogen III <=> 2 S-Adenosyl-L-homocysteine + Precorrin 2 (R03194, EC 2.1.1.107). Catalysed by uroporphyrin-III C-methyltransferase: LIP_3356.
Step 7: Precorrin 2 <=> Sirohydrochlorin. Precorrin 2 + NAD+ <=> Sirohydrochlorin + NADH + H+ (R03947, EC 1.3.1.76). Catalysed by precorrin-2 dehydrogenase: LIP_3357.
Step 8: Sirohydrochlorin <=> Siroheme. Reaction R02864. No gene is listed for this step.

Ornithine-ammonia cycle (module M00978, partly present)
Step 1: Ammonia <=> L-Glutamine. ATP + L-Glutamate + Ammonia <=> ADP + Orthophosphate + L-Glutamine (R00253, EC 6.3.1.2). Catalysed by glutamine synthetase: LIP_1265, LIP_3537.
Step 2: L-Glutamine <=> Carbamoyl phosphate. 2 ATP + L-Glutamine + HCO3- + H2O <=> 2 ADP + Orthophosphate + L-Glutamate + Carbamoyl phosphate (R00575, EC 6.3.5.5). Catalysed by carbamoyl-phosphate synthase large subunit: LIP_1246; carbamoyl-phosphate synthase small subunit: LIP_1568.
Step 3: Carbamoyl phosphate <=> L-Citrulline. Carbamoyl phosphate + L-Ornithine <=> Orthophosphate + L-Citrulline (R01398, EC 2.1.3.3). Catalysed by ornithine carbamoyltransferase: LIP_1371.
Step 4: L-Citrulline <=> N-(L-Arginino)succinate. ATP + L-Citrulline + L-Aspartate <=> AMP + Diphosphate + N-(L-Arginino)succinate (R01954, EC 6.3.4.5). Catalysed by argininosuccinate synthase: LIP_1247.
Step 5: N-(L-Arginino)succinate <=> L-Arginine. N-(L-Arginino)succinate <=> Fumarate + L-Arginine (R01086, EC 4.3.2.1). Catalysed by argininosuccinate lyase: LIP_0311, LIP_1248.
Step 6: L-Arginine <=> CO2 + Ammonia. Reaction R13308. No gene is listed for this step.

C10-C20 isoprenoid biosynthesis, bacteria (module M00364, partly present)
Step 1: Dimethylallyl diphosphate + Isopentenyl diphosphate <=> Geranyl diphosphate. Dimethylallyl diphosphate + Isopentenyl diphosphate <=> Diphosphate + Geranyl diphosphate (R01658, EC 2.5.1.1). Catalysed by geranylgeranyl diphosphate synthase, type II: LIP_2591.
Step 2: Geranyl diphosphate + Isopentenyl diphosphate <=> trans,trans-Farnesyl diphosphate. Geranyl diphosphate + Isopentenyl diphosphate <=> Diphosphate + trans,trans-Farnesyl diphosphate (R02003, EC 2.5.1.10). Catalysed by geranylgeranyl diphosphate synthase, type II: LIP_2591.
Step 3: trans,trans-Farnesyl diphosphate + Isopentenyl diphosphate <=> Geranylgeranyl diphosphate. trans,trans-Farnesyl diphosphate + Isopentenyl diphosphate <=> Diphosphate + Geranylgeranyl diphosphate (R02061, EC 2.5.1.29). Catalysed by geranylgeranyl diphosphate synthase, type II: LIP_2591.

Further reactions
- 3-Oxo-OPC8-CoA <=> OPC6-CoA. OPC6-CoA + Acetyl-CoA <=> CoA + 3-Oxo-OPC8-CoA (R07891, EC 2.3.1.16). Catalysed by acetyl-CoA acyltransferase: LIP_0224.
- 3-Oxo-OPC6-CoA <=> OPC4-CoA. OPC4-CoA + Acetyl-CoA <=> CoA + 3-Oxo-OPC6-CoA (R07895, EC 2.3.1.16). Catalysed by acetyl-CoA acyltransferase: LIP_0224.
- 3-Oxo-OPC4-CoA <=> (+)-7-Isojasmonic acid CoA. (+)-7-Isojasmonic acid CoA + Acetyl-CoA <=> CoA + 3-Oxo-OPC4-CoA (R07899, EC 2.3.1.16). Catalysed by acetyl-CoA acyltransferase: LIP_0224.
- Acetyl-CoA <=> Acetoacetyl-CoA. 2 Acetyl-CoA <=> CoA + Acetoacetyl-CoA (R00238, EC 2.3.1.16, 2.3.1.9). Catalysed by acetyl-CoA C-acetyltransferase: LIP_0819, LIP_1922; acetyl-CoA acyltransferase: LIP_0224.
- trans-Anhydromevalonate 5-phosphate <=> Isopentenyl phosphate. trans-Anhydromevalonate 5-phosphate <=> Isopentenyl phosphate + CO2 (R12895, EC 4.1.1.126). Catalysed by flavin prenyltransferase: LIP_2394.
- D-Ribulose 1,5-bisphosphate <=> 2-Phosphoglycolate + 3-Phospho-D-glycerate. D-Ribulose 1,5-bisphosphate + Oxygen <=> 3-Phospho-D-glycerate + 2-Phosphoglycolate (R03140, EC 4.1.1.39). Catalysed by ribulose-bisphosphate carboxylase large chain: LIP_3423; ribulose-bisphosphate carboxylase small chain: LIP_3424.
- Glycolate + Oxygen <=> Glyoxylate + Hydrogen peroxide (R00475, EC 1.1.3.15). Catalysed by glycolate dehydrogenase FAD-linked subunit: LIP_0349, LIP_3236, LIP_3396; glycolate dehydrogenase FAD-binding subunit: LIP_0350, LIP_3395; glycolate dehydrogenase iron-sulfur subunit: LIP_0351, LIP_3235, LIP_3394.
- Glyoxylate + L-Glutamate <=> 2-Oxoglutarate + Glycine. Glycine + 2-Oxoglutarate <=> Glyoxylate + L-Glutamate (R00372, EC 2.6.1.44). Catalysed by alanine-glyoxylate transaminase / serine-glyoxylate transaminase / serine-pyruvate transaminase: LIP_2919.
- Glycine <=> L-Serine. 5,10-Methylenetetrahydrofolate + Glycine + H2O <=> Tetrahydrofolate + L-Serine (R00945, EC 2.1.2.1). Catalysed by glycine hydroxymethyltransferase: LIP_0015.
- L-Serine + Glyoxylate <=> Hydroxypyruvate + Glycine (R00588, EC 2.6.1.45). Catalysed by alanine-glyoxylate transaminase / serine-glyoxylate transaminase / serine-pyruvate transaminase: LIP_2919.
- Hydroxypyruvate <=> D-Glycerate. D-Glycerate + NAD+ <=> Hydroxypyruvate + NADH + H+ (R01388, EC 1.1.1.26). Catalysed by glyoxylate reductase: LIP_0249, LIP_1078.
- Glycine <=> Ammonia. Glycine + Tetrahydrofolate + NAD+ <=> 5,10-Methylenetetrahydrofolate + Ammonia + CO2 + NADH + H+ (R01221, EC 1.4.1.27). Catalysed by glycine cleavage system P protein (glycine dehydrogenase) subunit 1: LIP_3637; glycine cleavage system P protein (glycine dehydrogenase) subunit 2: LIP_3636; dihydrolipoyl dehydrogenase: LIP_0199; glycine cleavage system T protein (aminomethyltransferase): LIP_3639; glycine cleavage system H protein: LIP_3638.
- 4-Hydroxy-3-polyprenylbenzoate <=> 2-Polyprenylphenol. 2-Polyprenylphenol + CO2 <=> 4-Hydroxy-3-polyprenylbenzoate (R04985, EC 4.1.1.98). Catalysed by flavin prenyltransferase: LIP_2394.
- 2-Methoxy-6-all-trans-polyprenyl-1,4-benzoquinol <=> 5-Methoxy-2-methyl-3-(all-trans-polyprenyl)benzene-1,4-diol. S-Adenosyl-L-methionine + 2-Methoxy-6-all-trans-polyprenyl-1,4-benzoquinol <=> S-Adenosyl-L-homocysteine + 5-Methoxy-2-methyl-3-(all-trans-polyprenyl)benzene-1,4-diol (R09737, EC 2.1.1.201). Catalysed by demethylmenaquinone methyltransferase / 2-methoxy-6-polyprenyl-1,4-benzoquinol methylase: LIP_2940.
- D-Fructose 6-phosphate <=> D-Mannose 6-phosphate. D-Mannose 6-phosphate <=> D-Fructose 6-phosphate (R00772, EC 5.3.1.8). Catalysed by glucose/mannose-6-phosphate isomerase: LIP_2878.
- D-Mannose 6-phosphate <=> D-Mannose 1-phosphate (R01818, EC 5.4.2.8). Catalysed by phosphomannomutase / phosphoglucomutase: LIP_1103.
- D-Mannose 1-phosphate <=> GDP-mannose. GTP + D-Mannose 1-phosphate <=> Diphosphate + GDP-mannose (R00885, EC 2.7.7.13). Catalysed by mannose-1-phosphate guanylyltransferase: LIP_3032.
- Anthraniloyl-CoA <=> 2-Methylquinolin-4-ol. Anthraniloyl-CoA + 2 Malonyl-CoA <=> 2-Methylquinolin-4-ol + 3 CO2 + 3 CoA (R12049, EC 2.3.1.-). Catalysed by acyl carrier protein: LIP_1618.
- Indoleglycerol phosphate <=> Indole. Indoleglycerol phosphate <=> Indole + D-Glyceraldehyde 3-phosphate (R02340, EC 4.2.1.20). Catalysed by tryptophan synthase alpha chain: LIP_1744; tryptophan synthase beta chain: LIP_1743; tryptophan synthase beta chain: LIP_0012.
- L-Methionine <=> S-Adenosyl-L-methionine. Orthophosphate + Diphosphate + S-Adenosyl-L-methionine <=> ATP + L-Methionine + H2O (R00177, EC 2.5.1.6). Catalysed by S-adenosylmethionine synthetase: LIP_2986.
- Amylose <=> Starch (R02110, EC 2.4.1.18). Catalysed by 1,4-alpha-glucan branching enzyme: LIP_1279.
- 2-Dehydropantoate <=> (R)-Pantoate. (R)-Pantoate + NADP+ <=> 2-Dehydropantoate + NADPH + H+ (R02472, EC 1.1.1.169). Catalysed by 2-dehydropantoate 2-reductase: LIP_1485.
- Phenylpyruvate <=> L-Phenylalanine. L-Phenylalanine + 2-Oxoglutarate <=> Phenylpyruvate + L-Glutamate (R00694, EC 2.6.1.1, 2.6.1.9). Catalysed by aspartate aminotransferase: LIP_0777, LIP_2835, LIP_2991; histidinol-phosphate aminotransferase: LIP_1787.
